One subsystem of AGORA2 Escherichia coli E1167, a genome-scale metabolic model of Escherichia coli E1167, version 2.01: 1155 reactions (part 3 of 6).

- Cu2+ [extracellular space] ⇌ Cu2+ [periplasm]. Cu2+ diffusion extracellular to periplasm, no gene assigned.
- ATP [cytosol] + Cu2+ [periplasm] + H2O [cytosol] → ADP [cytosol] + Cu2+ [cytosol] + H+ [cytosol] + phosphate [cytosol]. Copper transport via ABC system, periplasmatic, no gene assigned.
- ATP [cytosol] + Cu2+ [cytosol] + H2O [cytosol] → ADP [cytosol] + Cu2+ [periplasm] + H+ [cytosol] + phosphate [cytosol]. Copper export via ATPase, periplasmatic, no gene assigned.
- cerivastatin-M1-glucuronide [extracellular space] ⇌ cerivastatin-M1-glucuronide [periplasm]. cerivastatin-M1-glucuronide diffusion extracellular to periplasm, no gene assigned.
- cerivastatin-M1-glucuronide [periplasm] + H+ [periplasm] → cerivastatin-M1-glucuronide [cytosol] + H+ [cytosol]. Glucuronate transport in via proton symport cerivastatin-M1-glucuronide, periplasmatic, no gene assigned.
- cerivastatin-M23-glucuronide [extracellular space] ⇌ cerivastatin-M23-glucuronide [periplasm]. cerivastatin-M23-glucuronide diffusion extracellular to periplasm, no gene assigned.
- cerivastatin-M23-glucuronide [periplasm] + H+ [periplasm] → cerivastatin-M23-glucuronide [cytosol] + H+ [cytosol]. Glucuronate transport in via proton symport cerivastatin-M23-glucuronide, periplasmatic, no gene assigned.
- Cyanate [extracellular space] ⇌ Cyanate [periplasm]. Cyanate diffusion extracellular to periplasm, no gene assigned.
- Cyanate [periplasm] + H+ [periplasm] → Cyanate [cytosol] + H+ [cytosol]. Cyanate transport via proton symport, periplasmatic, no gene assigned.
- Cytidine [extracellular space] ⇌ Cytidine [periplasm]. Cytidine diffusion extracellular to periplasm, no gene assigned.
- Cytidine [periplasm] + H+ [periplasm] → Cytidine [cytosol] + H+ [cytosol]. cytidine transport in via proton symport, periplasmatic, no gene assigned.
- Cytidine [periplasm] + Sodium [periplasm] → Cytidine [cytosol] + Sodium [cytosol]. Cytidine Transport in via Sodium Symport, periplasmatic, no gene assigned.
- Clonazepam [extracellular space] ⇌ Clonazepam [periplasm]. Clonazepam diffusion extracellular to periplasm, no gene assigned.
- Deaminated Amiodarone Glucuronide (M14) [extracellular space] ⇌ Deaminated Amiodarone Glucuronide (M14) [periplasm]. Deaminated Amiodarone Glucuronide (M14) diffusion extracellular to periplasm, no gene assigned.
- Deaminated Amiodarone Glucuronide (M14) [periplasm] + H+ [periplasm] → Deaminated Amiodarone Glucuronide (M14) [cytosol] + H+ [cytosol]. Glucuronate transport in via proton symport Deaminated Amiodarone Glucuronide (M14), periplasmatic, no gene assigned.
- Deaminated Amiodarone (M5) [cytosol] → Deaminated Amiodarone (M5) [periplasm]. beta-glucuronidase reaction product export Deaminated Amiodarone (M5), periplasmatic, no gene assigned.
- Deaminated Amiodarone (M5) [extracellular space] ⇌ Deaminated Amiodarone (M5) [periplasm]. Deaminated Amiodarone (M5) diffusion extracellular to periplasm, no gene assigned.
- 2-deoxyadenosine [extracellular space] ⇌ 2-deoxyadenosine [periplasm]. 2-deoxyadenosine diffusion extracellular to periplasm, no gene assigned.
- 2-deoxyadenosine [periplasm] + H+ [periplasm] ⇌ 2-deoxyadenosine [cytosol] + H+ [cytosol]. deoxyadenosine transport in via proton symport reversible, periplasmatic, no gene assigned.
- Diclofenac Acyl Glucuronide [extracellular space] ⇌ Diclofenac Acyl Glucuronide [periplasm]. Diclofenac Acyl Glucuronide diffusion extracellular to periplasm, no gene assigned.
- Diclofenac Acyl Glucuronide [periplasm] + H+ [periplasm] → Diclofenac Acyl Glucuronide [cytosol] + H+ [cytosol]. Glucuronate transport in via proton symport Diclofenac Acyl Glucuronide, periplasmatic, no gene assigned.
- Diclofenac [cytosol] → Diclofenac [periplasm]. beta-glucuronidase reaction product export Diclofenac, periplasmatic, no gene assigned.
- Diclofenac [extracellular space] ⇌ Diclofenac [periplasm]. Diclofenac diffusion extracellular to periplasm, no gene assigned.
- deoxycholic acid [extracellular space] ⇌ deoxycholic acid [periplasm]. deoxycholic acid diffusion extracellular to periplasm, no gene assigned.
- Deoxycytidine [extracellular space] ⇌ Deoxycytidine [periplasm]. Deoxycytidine diffusion extracellular to periplasm, no gene assigned.
- Deoxycytidine [periplasm] + H+ [periplasm] ⇌ Deoxycytidine [cytosol] + H+ [cytosol]. deoxycytidine transport in via proton symport reversible, periplasmatic, no gene assigned.
- Di-N-Desethylamiodarone Glucuronide Conjugate (DDEA_Glc) [extracellular space] ⇌ Di-N-Desethylamiodarone Glucuronide Conjugate (DDEA_Glc) [periplasm]. Di-N-Desethylamiodarone Glucuronide Conjugate (DDEA_Glc)  diffusion extracellular to periplasm, no gene assigned.
- Di-N-Desethylamiodarone Glucuronide Conjugate (DDEA_Glc) [periplasm] + H+ [periplasm] → Di-N-Desethylamiodarone Glucuronide Conjugate (DDEA_Glc) [cytosol] + H+ [cytosol]. Glucuronate transport in via proton symport Di-N-Desethylamiodarone Glucuronide Conjugate (DDEA_Glc), periplasmatic, no gene assigned.
- Di-N-Desethylamiodarone (DDEA) [cytosol] → Di-N-Desethylamiodarone (DDEA) [periplasm]. beta-glucuronidase reaction product export Di-N-Desethylamiodarone (DDEA), periplasmatic, no gene assigned.
- Di-N-Desethylamiodarone (DDEA) [extracellular space] ⇌ Di-N-Desethylamiodarone (DDEA) [periplasm]. Di-N-Desethylamiodarone (DDEA)  diffusion extracellular to periplasm, no gene assigned.
- Desmethylastemozole Glucuronide [extracellular space] ⇌ Desmethylastemozole Glucuronide [periplasm]. Desmethylastemozole Glucuronide diffusion extracellular to periplasm, no gene assigned.
- Desmethylastemozole Glucuronide [periplasm] + H+ [periplasm] → Desmethylastemozole Glucuronide [cytosol] + H+ [cytosol]. Glucuronate transport in via proton symport Desmethylastemozole Glucuronide, periplasmatic, no gene assigned.
- Desmethylastemizole [cytosol] → Desmethylastemizole [periplasm]. beta-glucuronidase reaction product export Desmethylastemizole, periplasmatic, no gene assigned.
- Desmethylastemizole [extracellular space] ⇌ Desmethylastemizole [periplasm]. Desmethylastemizole diffusion extracellular to periplasm, no gene assigned.
- Gemcitabine [extracellular space] ⇌ Gemcitabine [periplasm]. Gemcitabine diffusion extracellular to periplasm, no gene assigned.
- Gemcitabine + H2O + H+ → 2,2-Difluorodeoxyuridine + Ammonium in the periplasm. Cytidine Deaminase (Gemcitabine), periplasmatic, no gene assigned.
- 2,2-Difluorodeoxyuridine [extracellular space] ⇌ 2,2-Difluorodeoxyuridine [periplasm]. 2,2-Difluorodeoxyuridine diffusion extracellular to periplasm, no gene assigned.
- glycochenodeoxycholate [extracellular space] ⇌ glycochenodeoxycholate [periplasm]. glycochenodeoxycholate diffusion extracellular to periplasm, no gene assigned.
- Deoxyguanosine [extracellular space] ⇌ Deoxyguanosine [periplasm]. Deoxyguanosine diffusion extracellular to periplasm, no gene assigned.
- Deoxyguanosine [periplasm] + H+ [periplasm] → Deoxyguanosine [cytosol] + H+ [cytosol]. deoxyguanosine transport in via proton symport, periplasmatic, no gene assigned.
- 2,3-dihydroxicinnamic acid [extracellular space] ⇌ 2,3-dihydroxicinnamic acid [periplasm]. 2,3-dihydroxicinnamic acid diffusion extracellular to periplasm, no gene assigned.
- 2,3-dihydroxicinnamic acid [periplasm] + H+ [periplasm] ⇌ 2,3-dihydroxicinnamic acid [cytosol] + H+ [cytosol]. 2,3-dihydroxicinnamic acid transport in via proton symport reversible, periplasmatic, no gene assigned.
- 3-(2,3-Dihydroxyphenyl)propanoate [extracellular space] ⇌ 3-(2,3-Dihydroxyphenyl)propanoate [periplasm]. 3-(2,3-Dihydroxyphenyl)propanoate diffusion extracellular to periplasm, no gene assigned.
- 3-(2,3-Dihydroxyphenyl)propanoate [periplasm] + H+ [periplasm] ⇌ 3-(2,3-Dihydroxyphenyl)propanoate [cytosol] + H+ [cytosol]. 3-(2,3-Dihydroxyphenyl)propanoate transport in via proton symport reversible, periplasmatic, no gene assigned.
- Digoxin 16-Glucuronide [extracellular space] ⇌ Digoxin 16-Glucuronide [periplasm]. Digoxin 16-Glucuronide diffusion extracellular to periplasm, no gene assigned.
- Digoxin 16-Glucuronide [periplasm] + H+ [periplasm] → Digoxin 16-Glucuronide [cytosol] + H+ [cytosol]. Glucuronate transport in via proton symport Digoxin 16-Glucuronide, periplasmatic, no gene assigned.
- Digoxin [cytosol] → Digoxin [periplasm]. beta-glucuronidase reaction product export Digoxin, periplasmatic, no gene assigned.
- Digoxin [extracellular space] ⇌ Digoxin [periplasm]. Digoxin diffusion extracellular to periplasm, no gene assigned.
- Deoxyinosine [extracellular space] ⇌ Deoxyinosine [periplasm]. Deoxyinosine diffusion extracellular to periplasm, no gene assigned.
- Deoxyinosine [periplasm] + H+ [periplasm] → Deoxyinosine [cytosol] + H+ [cytosol]. deoxyinosine transport in via proton symport, periplasmatic, no gene assigned.
- Deleobuvir Glucuronide [extracellular space] ⇌ Deleobuvir Glucuronide [periplasm]. Deleobuvir Glucuronide diffusion extracellular to periplasm, no gene assigned.
- Deleobuvir Glucuronide [periplasm] + H+ [periplasm] → Deleobuvir Glucuronide [cytosol] + H+ [cytosol]. Glucuronate transport in via proton symport Deleobuvir Glucuronide, periplasmatic, no gene assigned.
- Deleobuvir [cytosol] → Deleobuvir [periplasm]. beta-glucuronidase reaction product export Deleobuvir, periplasmatic, no gene assigned.
- Deleobuvir [extracellular space] ⇌ Deleobuvir [periplasm]. Deleobuvir diffusion extracellular to periplasm, no gene assigned.
- Dimethylamine [extracellular space] ⇌ Dimethylamine [periplasm]. Dimethylamine diffusion extracellular to periplasm, no gene assigned.
- Dimethylamine [periplasm] + H+ [periplasm] ⇌ Dimethylamine [cytosol] + H+ [cytosol]. Dimethylamine transport via proton symport, reversible, periplasmatic, no gene assigned.
- Dimethyl sulfoxide [extracellular space] ⇌ Dimethyl sulfoxide [periplasm]. Dimethyl sulfoxide diffusion extracellular to periplasm, no gene assigned.
- Dimethyl sulfide [extracellular space] ⇌ Dimethyl sulfide [periplasm]. Dimethyl sulfide diffusion extracellular to periplasm, no gene assigned.
- 5-O-Desmethyl Donepezil [cytosol] → 5-O-Desmethyl Donepezil [periplasm]. beta-glucuronidase reaction product export 5-O-Desmethyl Donepezil, periplasmatic, no gene assigned.
- 5-O-Desmethyl Donepezil [extracellular space] ⇌ 5-O-Desmethyl Donepezil [periplasm]. 5-O-Desmethyl Donepezil diffusion extracellular to periplasm, no gene assigned.
- 6-O-Desmethyldonepezil [cytosol] → 6-O-Desmethyldonepezil [periplasm]. beta-glucuronidase reaction product export 6-O-Desmethyldonepezil, periplasmatic, no gene assigned.
- 6-O-Desmethyldonepezil [extracellular space] ⇌ 6-O-Desmethyldonepezil [periplasm]. 6-O-Desmethyldonepezil diffusion extracellular to periplasm, no gene assigned.
- Donepezil Metabolite M11 [extracellular space] ⇌ Donepezil Metabolite M11 [periplasm]. Donepezil Metabolite M11 diffusion extracellular to periplasm, no gene assigned.
- Donepezil Metabolite M11 [periplasm] + H+ [periplasm] → Donepezil Metabolite M11 [cytosol] + H+ [cytosol]. Glucuronate transport in via proton symport Donepezil Metabolite M11, periplasmatic, no gene assigned.
- Donepezil Metabolite M12 [extracellular space] ⇌ Donepezil Metabolite M12 [periplasm]. Donepezil Metabolite M12 diffusion extracellular to periplasm, no gene assigned.
- Donepezil Metabolite M12 [periplasm] + H+ [periplasm] → Donepezil Metabolite M12 [cytosol] + H+ [cytosol]. Glucuronate transport in via proton symport Donepezil Metabolite M12, periplasmatic, no gene assigned.
- Donepezil Metabolite M13 [extracellular space] ⇌ Donepezil Metabolite M13 [periplasm]. Donepezil Metabolite M13 diffusion extracellular to periplasm, no gene assigned.
- Donepezil Metabolite M13 [periplasm] + H+ [periplasm] → Donepezil Metabolite M13 [cytosol] + H+ [cytosol]. Glucuronate transport in via proton symport Donepezil Metabolite M13, periplasmatic, no gene assigned.
- Donepezil Metabolite M14 [extracellular space] ⇌ Donepezil Metabolite M14 [periplasm]. Donepezil Metabolite M14 diffusion extracellular to periplasm, no gene assigned.
- Donepezil Metabolite M14 [periplasm] + H+ [periplasm] → Donepezil Metabolite M14 [cytosol] + H+ [cytosol]. Glucuronate transport in via proton symport Donepezil Metabolite M14, periplasmatic, no gene assigned.
- Donepezil Metabolite M9 [cytosol] → Donepezil Metabolite M9 [periplasm]. beta-glucuronidase reaction product export Donepezil Metabolite M9, periplasmatic, no gene assigned.
- Donepezil Metabolite M9 [extracellular space] ⇌ Donepezil Metabolite M9 [periplasm]. Donepezil Metabolite M9 diffusion extracellular to periplasm, no gene assigned.
- Etravarine Dihydroxylated Glucuronide [extracellular space] ⇌ Etravarine Dihydroxylated Glucuronide [periplasm]. Etravarine Dihydroxylated Glucuronide diffusion extracellular to periplasm, no gene assigned.
- Etravarine Dihydroxylated Glucuronide [periplasm] + H+ [periplasm] → Etravarine Dihydroxylated Glucuronide [cytosol] + H+ [cytosol]. Glucuronate transport in via proton symport Etravarine Dihydroxylated Glucuronide, periplasmatic, no gene assigned.
- Etravarine Dihydroxylated (M4, M5, M6) [cytosol] → Etravarine Dihydroxylated (M4, M5, M6) [periplasm]. beta-glucuronidase reaction product export Etravarine Dihydroxylated (M4  M5  M6), periplasmatic, no gene assigned.
- Etravarine Dihydroxylated (M4, M5, M6) [extracellular space] ⇌ Etravarine Dihydroxylated (M4, M5, M6) [periplasm]. Etravarine Dihydroxylated (M4, M5, M6) diffusion extracellular to periplasm, no gene assigned.
- Dihydroxyvoriconazole Glucuronide [extracellular space] ⇌ Dihydroxyvoriconazole Glucuronide [periplasm]. Dihydroxyvoriconazole Glucuronide diffusion extracellular to periplasm, no gene assigned.
- Dihydroxyvoriconazole Glucuronide [periplasm] + H+ [periplasm] → Dihydroxyvoriconazole Glucuronide [cytosol] + H+ [cytosol]. Glucuronate transport in via proton symport Dihydroxyvoriconazole Glucuronide, periplasmatic, no gene assigned.
- Dihydroxyvoriconazole [cytosol] → Dihydroxyvoriconazole [periplasm]. beta-glucuronidase reaction product export Dihydroxyvoriconazole, periplasmatic, no gene assigned.
- Dihydroxyvoriconazole [extracellular space] ⇌ Dihydroxyvoriconazole [periplasm]. Dihydroxyvoriconazole diffusion extracellular to periplasm, no gene assigned.
- 2-deoxy-D-ribose [extracellular space] ⇌ 2-deoxy-D-ribose [periplasm]. 2-deoxy-D-ribose diffusion extracellular to periplasm, no gene assigned.
- ATP [cytosol] + 2-deoxy-D-ribose [periplasm] + H2O [cytosol] → ADP [cytosol] + 2-deoxy-D-ribose [cytosol] + H+ [cytosol] + phosphate [cytosol]. Deoxyribose transport via ABC system, periplasmatic, no gene assigned.
- Deoxyuridine [extracellular space] ⇌ Deoxyuridine [periplasm]. Deoxyuridine diffusion extracellular to periplasm, no gene assigned.
- Deoxyuridine [periplasm] + H+ [periplasm] → Deoxyuridine [cytosol] + H+ [cytosol]. deoxyuridine transport in via proton symport, periplasmatic, no gene assigned.
- Dextrorphan O-Glucuronide [extracellular space] ⇌ Dextrorphan O-Glucuronide [periplasm]. Dextrorphan O-Glucuronide diffusion extracellular to periplasm, no gene assigned.
- Dextrorphan O-Glucuronide [periplasm] + H+ [periplasm] → Dextrorphan O-Glucuronide [cytosol] + H+ [cytosol]. Glucuronate transport in via proton symport Dextrorphan O-Glucuronide, periplasmatic, no gene assigned.
- Dextrorphan [cytosol] → Dextrorphan [periplasm]. beta-glucuronidase reaction product export Dextrorphan, periplasmatic, no gene assigned.
- Dextrorphan [extracellular space] ⇌ Dextrorphan [periplasm]. Dextrorphan diffusion extracellular to periplasm, no gene assigned.
- Efavirenz Glucuronide [extracellular space] ⇌ Efavirenz Glucuronide [periplasm]. Efavirenz Glucuronide diffusion extracellular to periplasm, no gene assigned.
- Efavirenz Glucuronide [periplasm] + H+ [periplasm] → Efavirenz Glucuronide [cytosol] + H+ [cytosol]. Glucuronate transport in via proton symport Efavirenz Glucuronide, periplasmatic, no gene assigned.
- Efavirenz [cytosol] → Efavirenz [periplasm]. beta-glucuronidase reaction product export Efavirenz, periplasmatic, no gene assigned.
- Efavirenz [extracellular space] ⇌ Efavirenz [periplasm]. Efavirenz diffusion extracellular to periplasm, no gene assigned.
- Eltrombopag Glucuronide (M2) [extracellular space] ⇌ Eltrombopag Glucuronide (M2) [periplasm]. Eltrombopag Glucuronide (M2) diffusion extracellular to periplasm, no gene assigned.
- Eltrombopag Glucuronide (M2) [periplasm] + H+ [periplasm] → Eltrombopag Glucuronide (M2) [cytosol] + H+ [cytosol]. Glucuronate transport in via proton symport Eltrombopag Glucuronide (M2), periplasmatic, no gene assigned.
- Eltrombopag M3 (Glucuronide Conjugate) [extracellular space] ⇌ Eltrombopag M3 (Glucuronide Conjugate) [periplasm]. Eltrombopag M3 (Glucuronide Conjugate) diffusion extracellular to periplasm, no gene assigned.
- Eltrombopag M3 (Glucuronide Conjugate) [periplasm] + H+ [periplasm] → Eltrombopag M3 (Glucuronide Conjugate) [cytosol] + H+ [cytosol]. Glucuronate transport in via proton symport Eltrombopag M3 (Glucuronide Conjugate), periplasmatic, no gene assigned.
- Eltrombopag M4 (Glucuronide Conjugate) [extracellular space] ⇌ Eltrombopag M4 (Glucuronide Conjugate) [periplasm]. Eltrombopag M4 (Glucuronide Conjugate) diffusion extracellular to periplasm, no gene assigned.
- Eltrombopag M4 (Glucuronide Conjugate) [periplasm] + H+ [periplasm] → Eltrombopag M4 (Glucuronide Conjugate) [cytosol] + H+ [cytosol]. Glucuronate transport in via proton symport Eltrombopag M4 (Glucuronide Conjugate), periplasmatic, no gene assigned.
- Eltrombopag [cytosol] → Eltrombopag [periplasm]. beta-glucuronidase reaction product export Eltrombopag, periplasmatic, no gene assigned.
- Eltrombopag [extracellular space] ⇌ Eltrombopag [periplasm]. Eltrombopag diffusion extracellular to periplasm, no gene assigned.
- 17beta-estradiol 3-glucosiduronic acid [extracellular space] ⇌ 17beta-estradiol 3-glucosiduronic acid [periplasm]. 17beta-estradiol 3-glucosiduronic acid diffusion extracellular to periplasm, no gene assigned.
- 17beta-estradiol 3-glucosiduronic acid [periplasm] + H+ [periplasm] → 17beta-estradiol 3-glucosiduronic acid [cytosol] + H+ [cytosol]. Glucuronate transport in via proton symport estradiol-17-glucuronide, periplasmatic, no gene assigned.
- Estradiol c [cytosol] → Estradiol c [periplasm]. beta-glucuronidase reaction product export estradiol, periplasmatic, no gene assigned.
- Estradiol c [extracellular space] ⇌ Estradiol c [periplasm]. estradiol diffusion extracellular to periplasm, no gene assigned.
- 16-Glucuronide-estriol [extracellular space] ⇌ 16-Glucuronide-estriol [periplasm]. 16-Glucuronide-estriol diffusion extracellular to periplasm, no gene assigned.
- 16-Glucuronide-estriol [periplasm] + H+ [periplasm] → 16-Glucuronide-estriol [cytosol] + H+ [cytosol]. Glucuronate transport in via proton symport estriol-16-glucuronide, periplasmatic, no gene assigned.
- Estriol c [cytosol] → Estriol c [periplasm]. beta-glucuronidase reaction product export estriol, periplasmatic, no gene assigned.
- Estriol c [extracellular space] ⇌ Estriol c [periplasm]. estriol diffusion extracellular to periplasm, no gene assigned.
- estrone 3-glucosiduronic acid [extracellular space] ⇌ estrone 3-glucosiduronic acid [periplasm]. estrone 3-glucosiduronic acid diffusion extracellular to periplasm, no gene assigned.
- estrone 3-glucosiduronic acid [periplasm] + H+ [periplasm] → estrone 3-glucosiduronic acid [cytosol] + H+ [cytosol]. Glucuronate transport in via proton symport Estrone-3-glucuronide, periplasmatic, no gene assigned.
- Estrone cytosol [extracellular space] ⇌ Estrone cytosol [periplasm]. estrone diffusion extracellular to periplasm, no gene assigned.
- Estrone cytosol [cytosol] → Estrone cytosol [periplasm]. beta-glucuronidase reaction product export estrone, periplasmatic, no gene assigned.
- Ethanolamine [extracellular space] ⇌ Ethanolamine [periplasm]. etha[c] diffusion extracellular to periplasm, no gene assigned.
- Ethanolamine [periplasm] + H+ [periplasm] → Ethanolamine [cytosol] + H+ [cytosol]. Ethanolamine transport in via proton symport, periplasmatic, no gene assigned.
- ethanesulfonate [extracellular space] ⇌ ethanesulfonate [periplasm]. ethanesulfonate diffusion extracellular to periplasm, no gene assigned.
- ATP [cytosol] + ethanesulfonate [periplasm] + H2O [cytosol] → ADP [cytosol] + ethanesulfonate [cytosol] + H+ [cytosol] + phosphate [cytosol]. ethanesulfonate transport via ABC system, periplasmatic, no gene assigned.
- Ethanol [extracellular space] ⇌ Ethanol [periplasm]. ethanol diffusion extracellular to periplasm, no gene assigned.
- Ethanol [periplasm] + H+ [periplasm] ⇌ Ethanol [cytosol] + H+ [cytosol]. ethanol reversible transport via proton symport, periplasmatic, no gene assigned.
- Ezetimibe Glucuronide [extracellular space] ⇌ Ezetimibe Glucuronide [periplasm]. Ezetimibe Glucuronide diffusion extracellular to periplasm, no gene assigned.
- Ezetimibe Glucuronide [periplasm] + H+ [periplasm] → Ezetimibe Glucuronide [cytosol] + H+ [cytosol]. Glucuronate transport in via proton symport Ezetimibe Glucuronide, periplasmatic, no gene assigned.
- Ezetimibe [cytosol] → Ezetimibe [periplasm]. beta-glucuronidase reaction product export Ezetimibe, periplasmatic, no gene assigned.
- Ezetimibe [extracellular space] ⇌ Ezetimibe [periplasm]. Ezetimibe diffusion extracellular to periplasm, no gene assigned.
- formaldehyde [extracellular space] ⇌ formaldehyde [periplasm]. formaldehyde diffusion extracellular to periplasm, no gene assigned.
- formaldehyde [periplasm] ⇌ formaldehyde [cytosol]. Free Diffusion, periplasmatic, no gene assigned.
- 5-Fluorocytosine [extracellular space] ⇌ 5-Fluorocytosine [periplasm]. 5-Fluorocytosine diffusion extracellular to periplasm, no gene assigned.
- 5-Fluorocytosine [periplasm] ⇌ 5-Fluorocytosine [cytosol]. 5-fluorocytosine transport via Faciliated Diffusion, periplasmatic, no gene assigned.
- Fe2+ [extracellular space] ⇌ Fe2+ [periplasm]. Fe2+ diffusion extracellular to periplasm, no gene assigned.
- ATP [cytosol] + Fe2+ [periplasm] + H2O [cytosol] → ADP [cytosol] + Fe2+ [cytosol] + H+ [cytosol] + phosphate [cytosol]. iron (II) transport via ABC system, periplasmatic, no gene assigned.
- Fe3+ [extracellular space] ⇌ Fe3+ [periplasm]. Fe3+ diffusion extracellular to periplasm, no gene assigned.
- ATP [cytosol] + Fe3+ [periplasm] + H2O [cytosol] → ADP [cytosol] + Fe3+ [cytosol] + H+ [cytosol] + phosphate [cytosol]. iron (III) transport via ABC system, periplasmatic (EC 3.6.3.30), no gene assigned.
- Fe3+ [periplasm] → Fe3+ [cytosol]. iron III transport, periplasmatic, no gene assigned.
- Ferrichrome [extracellular space] ⇌ Ferrichrome [periplasm]. Ferrichrome diffusion extracellular to periplasm, no gene assigned.
- ATP [cytosol] + Ferrichrome [periplasm] + H2O [cytosol] → ADP [cytosol] + Ferrichrome [cytosol] + H+ [cytosol] + phosphate [cytosol]. Ferrichrome transport via ABC module, periplasmatic (EC 3.6.3.34), no gene assigned.
- Folate [cytosol] → Folate [periplasm]. Folate secretion, periplasmatic, no gene assigned.
- Folate [extracellular space] ⇌ Folate [periplasm]. Folate diffusion extracellular to periplasm, no gene assigned.
- Formate [extracellular space] ⇌ Formate [periplasm]. Formate diffusion extracellular to periplasm, no gene assigned.
- Formate [periplasm] + H+ [periplasm] ⇌ Formate [cytosol] + H+ [cytosol]. formate transport in via proton symport, periplasmatic, no gene assigned.
- D-Fructuronate [extracellular space] ⇌ D-Fructuronate [periplasm]. D-Fructuronate diffusion extracellular to periplasm, no gene assigned.
- D-Fructuronate [periplasm] + H+ [periplasm] ⇌ D-Fructuronate [cytosol] + H+ [cytosol]. D-fructuronate transport via proton symport, reversible, periplasmatic, no gene assigned.
- D-Fructose [extracellular space] ⇌ D-Fructose [periplasm]. D-Fructose diffusion extracellular to periplasm, no gene assigned.
- D-Fructose [periplasm] + Phosphoenolpyruvate [cytosol] → D-Fructose 1-phosphate [cytosol] + Pyruvate [cytosol]. D-fructose transport via PEP:Pyr PTS, periplasmatic, no gene assigned.
- L-Fucose 1-phosphate [extracellular space] ⇌ L-Fucose 1-phosphate [periplasm]. L-Fucose 1-phosphate diffusion extracellular to periplasm, no gene assigned.
- L-Fucose 1-phosphate [periplasm] + 2 phosphate [cytosol] ⇌ L-Fucose 1-phosphate [cytosol] + 2 phosphate [periplasm]. Fucose 1-phosphate transport via phosphate antiport, periplasmatic, no gene assigned.
- Fumarate [extracellular space] ⇌ Fumarate [periplasm]. Fumarate diffusion extracellular to periplasm, no gene assigned.
- Fumarate [periplasm] + 2 H+ [periplasm] → Fumarate [cytosol] + 2 H+ [cytosol]. Fumarate transport via proton symport (2 H), periplasmatic, no gene assigned.
- Fumarate [cytosol] ⇌ Fumarate [periplasm]. Fumarate transport via diffusion, periplasmatic, no gene assigned.
- Fumarate [periplasm] + H+ [periplasm] → Fumarate [cytosol] + H+ [cytosol]. fumarate irreversible transport via symport, periplasmatic, no gene assigned.
- fluvstatin-glucuronide [extracellular space] ⇌ fluvstatin-glucuronide [periplasm]. fluvstatin-glucuronide diffusion extracellular to periplasm, no gene assigned.
- fluvstatin-glucuronide [periplasm] + H+ [periplasm] → fluvstatin-glucuronide [cytosol] + H+ [cytosol]. Glucuronate transport in via proton symport fluvstatin-glucuronide, periplasmatic, no gene assigned.
- des-isopropyl-dihydro-fluvastatin-tetranor-glucuronide [extracellular space] ⇌ des-isopropyl-dihydro-fluvastatin-tetranor-glucuronide [periplasm]. des-isopropyl-dihydro-fluvastatin-tetranor-glucuronide diffusion extracellular to periplasm, no gene assigned.
- des-isopropyl-dihydro-fluvastatin-tetranor-glucuronide [periplasm] + H+ [periplasm] → des-isopropyl-dihydro-fluvastatin-tetranor-glucuronide [cytosol] + H+ [cytosol]. Glucuronate transport in via proton symport des-isopropyl-dihydro-fluvastatin-tetranor-glucuronide, periplasmatic, no gene assigned.
- des-isopropyl-dihydro-fluvastatin-tetranor [cytosol] → des-isopropyl-dihydro-fluvastatin-tetranor [periplasm]. beta-glucuronidase reaction product export des-isopropyl-dihydro-fluvastatin-tetranor, periplasmatic, no gene assigned.
- des-isopropyl-dihydro-fluvastatin-tetranor [extracellular space] ⇌ des-isopropyl-dihydro-fluvastatin-tetranor [periplasm]. des-isopropyl-dihydro-fluvastatin-tetranor diffusion extracellular to periplasm, no gene assigned.
- fluvastatin [cytosol] → fluvastatin [periplasm]. beta-glucuronidase reaction product export fluvastatin, periplasmatic, no gene assigned.
- fluvastatin [extracellular space] ⇌ fluvastatin [periplasm]. fluvastatin diffusion extracellular to periplasm, no gene assigned.
- D-Glucose 6-phosphate [extracellular space] ⇌ D-Glucose 6-phosphate [periplasm]. D-Glucose 6-phosphate diffusion extracellular to periplasm, no gene assigned.
- D-Glucose 6-phosphate [periplasm] + 2 phosphate [cytosol] → D-Glucose 6-phosphate [cytosol] + 2 phosphate [periplasm]. Glucose-6-phosphate transport via phosphate antiport, periplasmatic, no gene assigned.
- D-Galactonate [extracellular space] ⇌ D-Galactonate [periplasm]. D-Galactonate diffusion extracellular to periplasm, no gene assigned.
- D-Galactonate [periplasm] + H+ [periplasm] ⇌ D-Galactonate [cytosol] + H+ [cytosol]. D-galactonate transport via proton symport, reversible, periplasmatic, no gene assigned.
- D-Galactarate [extracellular space] ⇌ D-Galactarate [periplasm]. D-Galactarate diffusion extracellular to periplasm, no gene assigned.
- D-Galactarate [periplasm] + H+ [periplasm] ⇌ D-Galactarate [cytosol] + H+ [cytosol]. galactarate transport in via proton symport, periplasmatic, no gene assigned.
- galactitol [extracellular space] ⇌ galactitol [periplasm]. galactitol diffusion extracellular to periplasm, no gene assigned.
- galactitol [periplasm] + Phosphoenolpyruvate [cytosol] → Galactitol 1-phosphate [cytosol] + Pyruvate [cytosol]. Galactitol transport via PEP:Pyr PTS, periplasmatic, no gene assigned.
- D-Galacturonate [cytosol] + H+ [cytosol] ⇌ D-Galacturonate [periplasm] + H+ [periplasm]. galacturonate transport in via proton symport, periplasmatic, no gene assigned.
- D-Galacturonate [extracellular space] ⇌ D-Galacturonate [periplasm]. D-Galacturonate diffusion extracellular to periplasm, no gene assigned.
- D-Galactose [extracellular space] ⇌ D-Galactose [periplasm]. D-Galactose diffusion extracellular to periplasm, no gene assigned.
- ATP [cytosol] + D-Galactose [periplasm] + H2O [cytosol] → ADP [cytosol] + D-Galactose [cytosol] + H+ [cytosol] + phosphate [cytosol]. D-galactose transport via ABC system, periplasmatic (EC 3.6.3.17), no gene assigned.
- D-Galactose [periplasm] ⇌ D-Galactose [cytosol]. Galactose Transport (Uniport), periplasmatic, no gene assigned.
- D-Galactose [periplasm] + 2 H+ [periplasm] → D-Galactose [cytosol] + 2 H+ [cytosol]. D-Galactose Transport via Proton Symport, periplasmatic, no gene assigned.
- D-Glucosamine [extracellular space] ⇌ D-Glucosamine [periplasm]. D-Glucosamine diffusion extracellular to periplasm, no gene assigned.
- D-Glucosamine [periplasm] + Phosphoenolpyruvate [cytosol] → D-Glucosamine 6-phosphate [cytosol] + Pyruvate [cytosol]. D-glucosamine transport via PEP:Pyr PTS, periplasmatic, no gene assigned.
- gamma-butyrobetaine [cytosol] → gamma-butyrobetaine [periplasm]. gamma-butyrobetaine transport, periplasmatic, no gene assigned.
- glycocholate [extracellular space] ⇌ glycocholate [periplasm]. Glycocholate diffusion extracellular to periplasm, no gene assigned.
- glucuronide-conjugate of 3-methoxy-acetaminophen [extracellular space] ⇌ glucuronide-conjugate of 3-methoxy-acetaminophen [periplasm]. glucuronide-conjugate of 3-methoxy-acetaminophen diffusion extracellular to periplasm, no gene assigned.
- glucuronide-conjugate of 3-methoxy-acetaminophen [periplasm] + H+ [periplasm] → glucuronide-conjugate of 3-methoxy-acetaminophen [cytosol] + H+ [cytosol]. Glucuronate transport in via proton symport glucuronide-conjugate of 3-methoxy-acetaminophen, periplasmatic, no gene assigned.
- D-gluconate [extracellular space] ⇌ D-gluconate [periplasm]. D-gluconate diffusion extracellular to periplasm, no gene assigned.
- D-gluconate [periplasm] + H+ [periplasm] ⇌ D-gluconate [cytosol] + H+ [cytosol]. D-gluconate transport via proton symport, reversible, periplasmatic, no gene assigned.
- D-glucarate(2-) [extracellular space] ⇌ D-glucarate(2-) [periplasm]. D-glucarate(2-) diffusion extracellular to periplasm, no gene assigned.
- D-glucarate(2-) [periplasm] + H+ [periplasm] ⇌ D-glucarate(2-) [cytosol] + H+ [cytosol]. glucarate transport in via proton symport, periplasmatic, no gene assigned.
- D-glucuronate [extracellular space] ⇌ D-glucuronate [periplasm]. D-glucuronate diffusion extracellular to periplasm, no gene assigned.
- D-glucuronate [periplasm] + H+ [periplasm] ⇌ D-glucuronate [cytosol] + H+ [cytosol]. glucuronate transport in via proton symport, periplasmatic, no gene assigned.
- D-glucose [extracellular space] ⇌ D-glucose [periplasm]. D-glucose diffusion extracellular to periplasm, no gene assigned.
- ATP [cytosol] + D-glucose [periplasm] + H2O [cytosol] → ADP [cytosol] + D-glucose [cytosol] + H+ [cytosol] + phosphate [cytosol]. D-glucose transport via ABC system, periplasmatic (EC 3.6.3.17), no gene assigned.
- D-glucose [periplasm] + Phosphoenolpyruvate [cytosol] → D-Glucose 6-phosphate [cytosol] + Pyruvate [cytosol]. D-glucose transport via PEP:Pyr PTS, periplasmatic, no gene assigned.
- L-glutamine [extracellular space] ⇌ L-glutamine [periplasm]. L-glutamine diffusion extracellular to periplasm, no gene assigned.
- ATP [cytosol] + L-glutamine [periplasm] + H2O [cytosol] → ADP [cytosol] + L-glutamine [cytosol] + H+ [cytosol] + phosphate [cytosol]. L-glutamine transport via ABC system, periplasmatic (EC 3.6.3.21), no gene assigned.
- L-glutamine [periplasm] + H+ [periplasm] ⇌ L-glutamine [cytosol] + H+ [cytosol]. L-glutamine reversible transport via proton symport, periplasmatic, no gene assigned.
- Galantamine Glucuronide [extracellular space] ⇌ Galantamine Glucuronide [periplasm]. Galantamine Glucuronide diffusion extracellular to periplasm, no gene assigned.
- Galantamine Glucuronide [periplasm] + H+ [periplasm] → Galantamine Glucuronide [cytosol] + H+ [cytosol]. Glucuronate transport in via proton symport Galantamine Glucuronide, periplasmatic, no gene assigned.
- Galantamine [cytosol] → Galantamine [periplasm]. beta-glucuronidase reaction product export Galantamine, periplasmatic, no gene assigned.
- Galantamine [extracellular space] ⇌ Galantamine [periplasm]. Galantamine diffusion extracellular to periplasm, no gene assigned.
- L-glutamate [extracellular space] ⇌ L-glutamate [periplasm]. L-glutamate diffusion extracellular to periplasm, no gene assigned.
- ATP [cytosol] + L-glutamate [periplasm] + H2O [cytosol] → ADP [cytosol] + L-glutamate [cytosol] + H+ [cytosol] + phosphate [cytosol]. L-glutamate transport via ABC system, periplasmatic (EC 3.6.3.21), no gene assigned.
- L-glutamate [periplasm] + H+ [periplasm] → L-glutamate [cytosol] + H+ [cytosol]. L-glutamate transport in via proton symport, periplasmatic, no gene assigned.
- L-glutamate [periplasm] + Sodium [periplasm] → L-glutamate [cytosol] + Sodium [cytosol]. Major Facilitator (Mfs) Tcdb:2.A.18.6.3, periplasmatic, no gene assigned.
- Glycyl-L-asparagine [extracellular space] ⇌ Glycyl-L-asparagine [periplasm]. Glycyl-L-asparagine diffusion extracellular to periplasm, no gene assigned.
- ATP [cytosol] + Glycyl-L-asparagine [periplasm] + H2O [cytosol] → ADP [cytosol] + Glycyl-L-asparagine [cytosol] + H+ [cytosol] + phosphate [cytosol]. Glycyl-L-asparagine transport via ABC system, periplasmatic, no gene assigned.
- Glycyl-L-aspartate [extracellular space] ⇌ Glycyl-L-aspartate [periplasm]. Glycyl-L-aspartate diffusion extracellular to periplasm, no gene assigned.

Subsystem: Transport, periplasmatic